methyl indole-3-acetate interconversion in [Clostridium] innocuum
Subsystem of I46 (AGStecher/OMM12-Resource), a genome-scale metabolic model of [Clostridium] innocuum. It holds 7 reactions and 1 gene.

1. Retinyl-palmitate palmitohydrolase (rxn01702_c0), EC 3.1.1.1
   H2O + Retinol palmitate <=> H+ + Palmitate + Retinol  (cytosol)
   Genes: QQR28098_1

2. cocaine benzoylhydrolase (rxn04559_c0), EC 3.1.1.1
   H2O + Cocaine <=> H+ + Benzoate + Methyl ecgonine  (cytosol)
   Genes: QQR28098_1

3. Lidocaine amidohydrolase (rxn11828_c0), EC 3.1.1.1
   H2O + Lidocaine <=> H+ + 2,6-DMA + N,N-Diethylglycine  (cytosol)
   Genes: QQR28098_1

4. Monoethylglycinexylidide amidohydrolase (rxn12033_c0), EC 3.1.1.1
   H2O + Monoethylglycinexylidide <=> H+ + 2,6-DMA + N-Ethylglycine  (cytosol)
   Genes: QQR28098_1

5. capecitabine hydrolase (rxn12023_c0), EC 3.1.1.1
   H2O + Capecitabine => CO2 + 5'-Deoxy-5-fluorocytidine + 1-Pentanol  (cytosol)
   Genes: QQR28098_1

6. rxn12028 (rxn12028_c0), EC 3.1.1.1
   H2O + Irinotecan <=> H+ + SN-38 + 1,4'-Bipiperidine-1'-carboxylic acid  (cytosol)
   Genes: QQR28098_1

7. rxn12030 (rxn12030_c0), EC 3.1.1.1
   H2O + NPC <=> H+ + SN-38 + 4-Amino-1-piperidinecarboxylic acid  (cytosol)
   Genes: QQR28098_1